A KEGG organism pathway
Organism: Thermus thermophilus JL-18 (Prokaryotes > Bacteria > Deinococcota > Thermus) (part 2 of 2)
Projected from a reference pathway through KEGG orthologs, so not all of it need apply to this organism.

## Further reactions
(2S)-Ethylmalonyl-CoA <=> (2R)-Ethylmalonyl-CoA (R09979, EC 5.1.99.1). Catalysed by methylmalonyl-CoA/ethylmalonyl-CoA epimerase: TtJL18_1689.
Oxaloacetate + Acetyl-CoA <=> Citrate. Citrate + CoA <=> Acetyl-CoA + H2O + Oxaloacetate (R00351, EC 2.3.3.1, 2.3.3.5). Catalysed by citrate synthase: TtJL18_0706.
Isocitrate <=> Oxalosuccinate. Isocitrate + NADP+ <=> Oxalosuccinate + NADPH + H+ (R01899, EC 1.1.1.42). Catalysed by isocitrate dehydrogenase: TtJL18_0507.
Oxalosuccinate <=> 2-Oxoglutarate. Oxalosuccinate <=> 2-Oxoglutarate + CO2 (R00268, EC 1.1.1.42). Catalysed by isocitrate dehydrogenase: TtJL18_0507.
2-Oxoglutarate <=> L-Glutamate. L-Glutamate + NADP+ + H2O <=> 2-Oxoglutarate + Ammonia + NADPH + H+ (R00248, EC 1.4.1.13, 1.4.1.3). Catalysed by glutamate dehydrogenase (NAD(P)+): TtJL18_0468, TtJL18_0469; glutamate synthase (NADPH) large chain: TtJL18_0578.
5-Oxopentanoate <=> Glutarate. 5-Oxopentanoate + NAD+ + H2O <=> Glutarate + NADH + H+ (R02401, EC 1.2.1.20). Catalysed by succinate-semialdehyde dehydrogenase / glutarate-semialdehyde dehydrogenase: TtJL18_1051.
Glutaryl-CoA <=> Crotonoyl-CoA. Glutaryl-CoA + Electron-transferring flavoprotein <=> Crotonoyl-CoA + Reduced electron-transferring flavoprotein + CO2 (R02488, EC 1.3.8.6). Catalysed by glutaryl-CoA dehydrogenase: TtJL18_1262.
trans-Cinnamate <=> cis-3-(3-Carboxyethenyl)-3,5-cyclohexadiene-1,2-diol. trans-Cinnamate + Oxygen + NADH + H+ <=> cis-3-(3-Carboxyethenyl)-3,5-cyclohexadiene-1,2-diol + NAD+ (R06783, EC 1.14.12.19). Catalysed by 3-phenylpropionate/trans-cinnamate dioxygenase ferredoxin reductase component: TtJL18_2307; 3-phenylpropionate/trans-cinnamate dioxygenase ferredoxin component: TtJL18_1939.
Acetate <=> Acetyl-CoA. ATP + Acetate + CoA <=> AMP + Diphosphate + Acetyl-CoA (R00235, EC 6.2.1.1). Catalysed by acetyl-CoA synthetase: TtJL18_0764, TtJL18_0798, TtJL18_0799, TtJL18_0800.
10-Formyltetrahydrofolate <=> 5,10-Methenyltetrahydrofolate. 5,10-Methenyltetrahydrofolate + H2O <=> 10-Formyltetrahydrofolate + H+ (R01655, EC 3.5.4.9). Catalysed by methylenetetrahydrofolate dehydrogenase (NADP+) / methenyltetrahydrofolate cyclohydrolase: TtJL18_0940.
5,10-Methenyltetrahydrofolate <=> 5,10-Methylenetetrahydrofolate. 5,10-Methylenetetrahydrofolate + NADP+ <=> 5,10-Methenyltetrahydrofolate + NADPH (R01220, EC 1.5.1.5). Catalysed by methylenetetrahydrofolate dehydrogenase (NADP+) / methenyltetrahydrofolate cyclohydrolase: TtJL18_0940.
5,10-Methylenetetrahydrofolate <=> 5-Methyltetrahydrofolate. 5-Methyltetrahydrofolate + NAD+ <=> 5,10-Methylenetetrahydrofolate + NADH + H+ (R07168, EC 1.5.1.54). Catalysed by methylenetetrahydrofolate reductase (NADH): TtJL18_0054.
Cadaverine <=> 5-Aminopentanal. Cadaverine + 2-Oxoglutarate <=> 5-Aminopentanal + L-Glutamate (R12214, EC 2.6.1.82). Catalysed by putrescine aminotransferase: TtJL18_1138.
(2R)-O-Phospho-3-sulfolactate <=> (2R)-3-Sulfolactate. (2R)-O-Phospho-3-sulfolactate + H2O <=> (2R)-3-Sulfolactate + Orthophosphate (R05789, EC 3.1.3.71). Catalysed by 2-phosphosulfolactate phosphatase: TtJL18_0609.
(2R)-3-Sulfolactate <=> 3-Sulfopyruvate. (2R)-3-Sulfolactate + NAD+ <=> 3-Sulfopyruvate + NADH + H+ (R07136, EC 1.1.1.37). Catalysed by malate dehydrogenase: TtJL18_1540.
D-Glyceraldehyde <=> D-Glycerate. D-Glyceraldehyde + H2O + Oxidized ferredoxin <=> D-Glycerate + H+ + Reduced ferredoxin (R08571, EC 1.2.7.5). Catalysed by aldehyde:ferredoxin oxidoreductase: TtJL18_1700, TtJL18_1872.
L-Aspartate <=> 4-Phospho-L-aspartate. ATP + L-Aspartate <=> ADP + 4-Phospho-L-aspartate (R00480, EC 2.7.2.4). Catalysed by aspartate kinase: TtJL18_1542.
4-Phospho-L-aspartate <=> L-Aspartate 4-semialdehyde. L-Aspartate 4-semialdehyde + Orthophosphate + NADP+ <=> 4-Phospho-L-aspartate + NADPH + H+ (R02291, EC 1.2.1.11). Catalysed by aspartate-semialdehyde dehydrogenase: TtJL18_1530.
p-Cumate <=> cis-2,3-Dihydroxy-2,3-dihydro-p-cumate. p-Cumate + Oxygen + NADH + H+ <=> cis-2,3-Dihydroxy-2,3-dihydro-p-cumate + NAD+ (R05247, EC 1.14.12.25). Catalysed by p-cumate 2,3-dioxygenase subunit alpha: TtJL18_2435; p-cumate 2,3-dioxygenase subunit beta: TtJL18_2436.
3-Oxopropanoate <=> Acetyl-CoA. 3-Oxopropanoate + CoA + NAD+ <=> Acetyl-CoA + CO2 + NADH + H+ (R00705, EC 1.2.1.18, 1.2.1.27). Catalysed by malonate-semialdehyde dehydrogenase (acetylating) / methylmalonate-semialdehyde dehydrogenase: TtJL18_2080.
3-Oxopropanoate <=> Acetyl-CoA. 3-Oxopropanoate + CoA + NADP+ <=> Acetyl-CoA + CO2 + NADPH + H+ (R00706, EC 1.2.1.18). Catalysed by malonate-semialdehyde dehydrogenase (acetylating) / methylmalonate-semialdehyde dehydrogenase: TtJL18_2080.
D-Fructose 6-phosphate <=> D-Fructose 1,6-bisphosphate. ATP + D-Fructose 6-phosphate <=> ADP + D-Fructose 1,6-bisphosphate (R00756, EC 2.7.1.11). Catalysed by 6-phosphofructokinase 1: TtJL18_2048.
Oxaloacetate <=> Phosphoenolpyruvate. ATP + Oxaloacetate <=> ADP + Phosphoenolpyruvate + CO2 (R00341, EC 4.1.1.49). Catalysed by phosphoenolpyruvate carboxykinase (ATP): TtJL18_0112.
2-Oxo-2,3-dihydrofuran-5-acetate <=> 3-Oxoadipate. 2-Oxo-2,3-dihydrofuran-5-acetate + H2O <=> 3-Oxoadipate (R02991, EC 3.1.1.24). Catalysed by 3-oxoadipate enol-lactonase: TtJL18_1369.
Nitrate <=> Nitrite. Nitrate + Hydroquinone <=> Nitrite + Quinone + H2O (R09497, EC 1.7.5.1). Catalysed by nitrate reductase / nitrite oxidoreductase, alpha subunit: TtJL18_2323; nitrate reductase / nitrite oxidoreductase, beta subunit: TtJL18_2324; nitrate reductase gamma subunit: TtJL18_2326.
Thiosulfate <=> Sulfate. Thiosulfate + 5 H2O + 8 Ferricytochrome c <=> 2 Sulfate + 8 Ferrocytochrome c + 10 H+ (R10151). Catalysed by L-cysteine S-thiosulfotransferase: TtJL18_0628, TtJL18_0632; L-cysteine S-thiosulfotransferase: TtJL18_0629, TtJL18_0631; S-sulfosulfanyl-L-cysteine sulfohydrolase: TtJL18_0630; sulfane dehydrogenase subunit SoxC: TtJL18_0636; sulfur-oxidizing protein SoxY: TtJL18_0626; sulfur-oxidizing protein SoxZ: TtJL18_0627; S-disulfanyl-L-cysteine oxidoreductase SoxD: TtJL18_0637.
(Z)-But-2-ene-1,2,3-tricarboxylate <=> (2S,3R)-3-Hydroxybutane-1,2,3-tricarboxylate. (2S,3R)-3-Hydroxybutane-1,2,3-tricarboxylate <=> (Z)-But-2-ene-1,2,3-tricarboxylate + H2O (R04425, EC 4.2.1.99). Catalysed by aconitate hydratase A / 2-methylisocitrate dehydratase: TtJL18_1321.
Glycolate <=> Glyoxylate. Glycolate + Oxygen <=> Glyoxylate + Hydrogen peroxide (R00475, EC 1.1.3.15). Catalysed by glycolate dehydrogenase FAD-linked subunit: TtJL18_1254, TtJL18_1571; glycolate dehydrogenase FAD-binding subunit: TtJL18_1572; glycolate dehydrogenase iron-sulfur subunit: TtJL18_1573.
Glycolate <=> Glyoxylate. Glycolate + Acceptor <=> Glyoxylate + Reduced acceptor (R00476, EC 1.1.99.14). Catalysed by glycolate dehydrogenase FAD-linked subunit: TtJL18_1254, TtJL18_1571; glycolate dehydrogenase FAD-binding subunit: TtJL18_1572; glycolate dehydrogenase iron-sulfur subunit: TtJL18_1573.
Glycolate <=> Glyoxylate. Glycolate + NAD+ <=> Glyoxylate + NADH + H+ (R00717, EC 1.1.1.26). Catalysed by glyoxylate reductase: TtJL18_1266.
(S)-Malate <=> Glyoxylate. (S)-Malate + CoA <=> Acetyl-CoA + H2O + Glyoxylate (R00472, EC 2.3.3.9). Catalysed by malate synthase: TtJL18_1570.
Pyruvate <=> Phosphoenolpyruvate. ATP + Pyruvate <=> ADP + Phosphoenolpyruvate (R00200, EC 2.7.1.40). Catalysed by pyruvate kinase: TtJL18_0004.
Pyruvate <=> Acetyl-CoA. Pyruvate + CoA + NAD+ <=> Acetyl-CoA + CO2 + NADH + H+ (R00209, EC 1.2.1.104). Catalysed by pyruvate dehydrogenase E1 component subunit alpha: TtJL18_1121; pyruvate dehydrogenase E1 component subunit beta: TtJL18_1122; pyruvate dehydrogenase E1 component: TtJL18_0222; dihydrolipoyl dehydrogenase: TtJL18_0102, TtJL18_0169; pyruvate dehydrogenase E2 component (dihydrolipoyllysine-residue acetyltransferase): TtJL18_0221.
Succinate semialdehyde <=> Succinate. Succinate semialdehyde + NAD+ + H2O <=> Succinate + NADH + H+ (R00713, EC 1.2.1.16). Catalysed by succinate-semialdehyde dehydrogenase / glutarate-semialdehyde dehydrogenase: TtJL18_1051.
Succinate semialdehyde <=> Succinate. Succinate semialdehyde + NADP+ + H2O <=> Succinate + NADPH + H+ (R00714, EC 1.2.1.16, 1.2.1.79). Catalysed by succinate-semialdehyde dehydrogenase / glutarate-semialdehyde dehydrogenase: TtJL18_1051.
(S)-3-Hydroxybutanoyl-CoA <=> Acetoacetyl-CoA. (S)-3-Hydroxybutanoyl-CoA + NADP+ <=> Acetoacetyl-CoA + NADPH + H+ (R01976, EC 1.1.1.157). Catalysed by 3-hydroxybutyryl-CoA dehydrogenase: TtJL18_0785.
L-Glutamate <=> L-Glutamine. 2 L-Glutamate + NADP+ <=> L-Glutamine + 2-Oxoglutarate + NADPH + H+ (R00114, EC 1.4.1.13). Catalysed by glutamate synthase (NADPH) large chain: TtJL18_0578.
L-Glutamate <=> 2-Oxoglutarate. L-Glutamate + NAD+ + H2O <=> 2-Oxoglutarate + Ammonia + NADH + H+ (R00243, EC 1.4.1.3). Catalysed by glutamate dehydrogenase (NAD(P)+): TtJL18_0468, TtJL18_0469.
2-Oxoglutarate <=> Succinyl-CoA. 2-Oxoglutarate + CoA + NAD+ <=> Succinyl-CoA + CO2 + NADH + H+ (R08549, EC 1.2.1.105). Catalysed by 2-oxoglutarate dehydrogenase E1 component: TtJL18_0100; dihydrolipoyl dehydrogenase: TtJL18_0102, TtJL18_0169; 2-oxoglutarate dehydrogenase E2 component (dihydrolipoamide succinyltransferase): TtJL18_0101.
4-Aminobutanoate <=> Succinate semialdehyde. 4-Aminobutanoate + 2-Oxoglutarate <=> Succinate semialdehyde + L-Glutamate (R01648, EC 2.6.1.19). Catalysed by 4-aminobutyrate aminotransferase: TtJL18_1184.
L-Glutamate <=> L-Glutamyl-tRNA(Glu). tRNA(Glu) + L-Glutamate + ATP <=> L-Glutamyl-tRNA(Glu) + Diphosphate + AMP (R05578, EC 6.1.1.17). Catalysed by glutamyl-tRNA synthetase: TtJL18_1642.
L-Glutamyl-tRNA(Glu) <=> (S)-4-Amino-5-oxopentanoate. L-Glutamyl-tRNA(Glu) + NADPH + H+ <=> (S)-4-Amino-5-oxopentanoate + tRNA(Glu) + NADP+ (R04109, EC 1.2.1.70). Catalysed by glutamyl-tRNA reductase: TtJL18_0538.
(S)-4-Amino-5-oxopentanoate <=> 5-Aminolevulinate. 5-Aminolevulinate <=> (S)-4-Amino-5-oxopentanoate (R02272, EC 5.4.3.8). Catalysed by glutamate-1-semialdehyde 2,1-aminomutase: TtJL18_1126.
5-Aminolevulinate <=> Porphobilinogen. 2 5-Aminolevulinate <=> Porphobilinogen + 2 H2O (R00036, EC 4.2.1.24). Catalysed by porphobilinogen synthase: TtJL18_0447.
Porphobilinogen <=> Hydroxymethylbilane. 4 Porphobilinogen + H2O <=> Hydroxymethylbilane + 4 Ammonia (R00084, EC 2.5.1.61). Catalysed by hydroxymethylbilane synthase: TtJL18_0036.
Hydroxymethylbilane <=> Uroporphyrinogen III. Hydroxymethylbilane <=> Uroporphyrinogen III + H2O (R03165, EC 4.2.1.75). Catalysed by uroporphyrinogen-III synthase: TtJL18_0537, TtJL18_1400.
Uroporphyrinogen III <=> Precorrin 2. 2 S-Adenosyl-L-methionine + Uroporphyrinogen III <=> 2 S-Adenosyl-L-homocysteine + Precorrin 2 (R03194, EC 2.1.1.107). Catalysed by uroporphyrin-III C-methyltransferase: TtJL18_1404, TtJL18_2229.
Isocitrate <=> Glyoxylate. Isocitrate <=> Succinate + Glyoxylate (R00479, EC 4.1.3.1). Catalysed by isocitrate/methylisocitrate lyase: TtJL18_1934.
3-Phospho-D-glycerate <=> 3-Phosphonooxypyruvate. 3-Phospho-D-glycerate + NAD+ <=> 3-Phosphonooxypyruvate + NADH + H+ (R01513, EC 1.1.1.95). Catalysed by D-3-phosphoglycerate dehydrogenase / 2-oxoglutarate reductase: TtJL18_1105.
Glycerone phosphate <=> Methylglyoxal. Glycerone phosphate <=> Methylglyoxal + Orthophosphate (R01016, EC 4.2.3.3). Catalysed by methylglyoxal synthase: TtJL18_1892.
D-Ribose 5-phosphate <=> 5-Phospho-alpha-D-ribose 1-diphosphate. ATP + D-Ribose 5-phosphate <=> AMP + 5-Phospho-alpha-D-ribose 1-diphosphate (R01049, EC 2.7.6.1). Catalysed by ribose-phosphate pyrophosphokinase: TtJL18_0408, TtJL18_0496.
Hydrogen sulfide + O-Acetyl-L-serine <=> Acetate + L-Cysteine. O-Acetyl-L-serine + Hydrogen sulfide <=> L-Cysteine + Acetate (R00897, EC 2.5.1.47). Catalysed by cysteine synthase: TtJL18_0034.
L-Serine <=> 5,10-Methylenetetrahydromethanopterin. L-Serine + 5,6,7,8-Tetrahydromethanopterin <=> 5,10-Methylenetetrahydromethanopterin + Glycine + H2O (R09099, EC 2.1.2.1). Catalysed by glycine hydroxymethyltransferase: TtJL18_0518.
2-Phospho-D-glycerate <=> 3-Phospho-D-glycerate (R01518, EC 5.4.2.11, 5.4.2.12). Catalysed by 2,3-bisphosphoglycerate-dependent phosphoglycerate mutase: TtJL18_0014, TtJL18_2218; 2,3-bisphosphoglycerate-independent phosphoglycerate mutase: TtJL18_1820.
alpha-D-Glucose 6-phosphate <=> beta-D-Fructose 6-phosphate (R02740, EC 5.3.1.9). Catalysed by glucose-6-phosphate isomerase: TtJL18_0113.
4-Hydroxybenzoate <=> Phenol. 4-Hydroxybenzoate <=> Phenol + CO2 (R01238, EC 4.1.1.61). Catalysed by flavin prenyltransferase: TtJL18_1999.
4-Hydroxybenzoate <=> 3,4-Dihydroxybenzoate. 4-Hydroxybenzoate + Oxygen + NADPH + H+ <=> 3,4-Dihydroxybenzoate + NADP+ + H2O (R01298, EC 1.14.13.2). Catalysed by p-hydroxybenzoate 3-monooxygenase: TtJL18_2438.
2,3-Dihydroxytoluene <=> 2-Hydroxy-6-keto-2,4-heptadienoate. 2,3-Dihydroxytoluene + Oxygen <=> 2-Hydroxy-6-keto-2,4-heptadienoate (R04089, EC 1.13.11.2). Catalysed by catechol 2,3-dioxygenase: TtJL18_1250.
2-Dehydro-3-deoxy-D-gluconate <=> (4S)-4,6-Dihydroxy-2,5-dioxohexanoate. 2-Dehydro-3-deoxy-D-gluconate + NAD+ <=> (4S)-4,6-Dihydroxy-2,5-dioxohexanoate + NADH + H+ (R01542, EC 1.1.1.127). Catalysed by 2-dehydro-3-deoxy-D-gluconate 5-dehydrogenase: TtJL18_2252.
L-Aspartate 4-semialdehyde <=> (2S,4S)-4-Hydroxy-2,3,4,5-tetrahydrodipicolinate. L-Aspartate 4-semialdehyde + Pyruvate <=> (2S,4S)-4-Hydroxy-2,3,4,5-tetrahydrodipicolinate + H2O (R10147, EC 4.3.3.7). Catalysed by 4-hydroxy-tetrahydrodipicolinate synthase: TtJL18_1095.
3-Hydroxypimeloyl-CoA <=> 3-Oxopimeloyl-CoA. 3-Hydroxypimeloyl-CoA + NAD+ <=> 3-Oxopimeloyl-CoA + NADH + H+ (R05305, EC 1.1.1.35). Catalysed by 3-hydroxyacyl-CoA dehydrogenase: TtJL18_1158.
3-Oxopimeloyl-CoA <=> Glutaryl-CoA. 3-Oxopimeloyl-CoA + CoA <=> Glutaryl-CoA + Acetyl-CoA (R05586, EC 2.3.1.16). Catalysed by acetyl-CoA acyltransferase: TtJL18_1157, TtJL18_1380.
Ammonia <=> L-Glutamine. ATP + L-Glutamate + Ammonia <=> ADP + Orthophosphate + L-Glutamine (R00253, EC 6.3.1.2). Catalysed by glutamine synthetase: TtJL18_0719.
3'-Phosphoadenylyl sulfate <=> Adenylyl sulfate. 3'-Phosphoadenylyl sulfate + H2O <=> Adenylyl sulfate + Orthophosphate (R00508, EC 3.1.3.7). Catalysed by bifunctional oligoribonuclease and PAP phosphatase NrnA: TtJL18_1821.
Sulfite <=> Sulfate. Sulfite + Oxygen + H2O <=> Sulfate + Hydrogen peroxide (R00533, EC 1.8.3.1). Catalysed by sulfite oxidase: TtJL18_0723.
Hydrogen sulfide <=> Polysulfide. n Hydrogen sulfide + n Quinone <=> Polysulfide + n Hydroquinone (R10152, EC 1.8.5.4). Catalysed by sulfide:quinone oxidoreductase: TtJL18_0285.
Hydrogen sulfide <=> Sulfur. Hydrogen sulfide + NAD+ <=> Sulfur + NADH + H+ (R10419, EC 1.8.1.18). Catalysed by CoA-dependent NAD(P)H sulfur oxidoreductase: TtJL18_1933.
Hydrogen sulfide <=> Sulfur. Hydrogen sulfide + NADP+ <=> Sulfur + NADPH + H+ (R10438, EC 1.8.1.18). Catalysed by CoA-dependent NAD(P)H sulfur oxidoreductase: TtJL18_1933.
Thiosulfate <=> Sulfite. Thiosulfate + Cyanide ion <=> Sulfite + Thiocyanate (R01931, EC 2.8.1.1). Catalysed by thiosulfate/3-mercaptopyruvate sulfurtransferase: TtJL18_0423, TtJL18_1031; thiosulfate sulfurtransferase: TtJL18_1208.
D-Fructose 1-phosphate <=> Glycerone phosphate. D-Fructose 1-phosphate <=> Glycerone phosphate + D-Glyceraldehyde (R02568, EC 4.1.2.13). Catalysed by fructose 1,6-bisphosphate aldolase/phosphatase: TtJL18_1069; fructose-bisphosphate aldolase, class II: TtJL18_0271.
beta-D-Glucose <=> beta-D-Glucose 6-phosphate. ATP + beta-D-Glucose <=> ADP + beta-D-Glucose 6-phosphate (R01600, EC 2.7.1.2). Catalysed by glucokinase: TtJL18_0090.
alpha-D-Glucose <=> alpha-D-Glucose 6-phosphate. ATP + alpha-D-Glucose <=> ADP + alpha-D-Glucose 6-phosphate (R01786, EC 2.7.1.2). Catalysed by glucokinase: TtJL18_0090.
D-Glucose 1-phosphate <=> alpha-D-Glucose 6-phosphate (R00959, EC 5.4.2.2). Catalysed by phosphoglucomutase: TtJL18_0027.
Butanal <=> Butanoyl-CoA. Butanal + CoA + NAD+ <=> Butanoyl-CoA + NADH + H+ (R01172, EC 1.2.1.10). Catalysed by acetaldehyde dehydrogenase: TtJL18_2428.
Benzoyl phosphate <=> Benzoate. Benzoyl phosphate + H2O <=> Benzoate + Orthophosphate (R01421, EC 3.6.1.7). Catalysed by acylphosphatase: TtJL18_1508.
L-Homoserine <=> O-Phospho-L-homoserine. ATP + L-Homoserine <=> ADP + O-Phospho-L-homoserine (R01771, EC 2.7.1.39). Catalysed by homoserine kinase: TtJL18_0654.
O-Phospho-L-homoserine <=> L-Threonine. O-Phospho-L-homoserine + H2O <=> L-Threonine + Orthophosphate (R01466, EC 4.2.3.1). Catalysed by threonine synthase: TtJL18_1587.
L-Threonine <=> Glycine. L-Threonine <=> Glycine + Acetaldehyde (R00751, EC 4.1.2.48). Catalysed by threonine aldolase: TtJL18_1298.
L-Homoserine <=> L-Aspartate 4-semialdehyde. L-Homoserine + NAD+ <=> L-Aspartate 4-semialdehyde + NADH + H+ (R01773, EC 1.1.1.3). Catalysed by homoserine dehydrogenase: TtJL18_1589.
L-Homoserine <=> L-Aspartate 4-semialdehyde. L-Homoserine + NADP+ <=> L-Aspartate 4-semialdehyde + NADPH + H+ (R01775, EC 1.1.1.3). Catalysed by homoserine dehydrogenase: TtJL18_1589.
L-Homoserine <=> O-Succinyl-L-homoserine. Succinyl-CoA + L-Homoserine <=> CoA + O-Succinyl-L-homoserine (R01777, EC 2.3.1.46). Catalysed by homoserine O-acetyltransferase/O-succinyltransferase: TtJL18_1292.
(S)-Lactate <=> Pyruvate. (S)-Lactate + NAD+ <=> Pyruvate + NADH + H+ (R00703, EC 1.1.1.27). Catalysed by L-lactate dehydrogenase: TtJL18_0947.
4-Hydroxyphenylacetate <=> 3,4-Dihydroxyphenylacetate. 4-Hydroxyphenylacetate + Oxygen + NADH + H+ <=> 3,4-Dihydroxyphenylacetate + NAD+ + H2O (R02698, EC 1.14.14.9). Catalysed by 4-hydroxyphenylacetate 3-monooxygenase: TtJL18_1092; flavin reductase (NADH): TtJL18_1091.
N-Succinyl-LL-2,6-diaminoheptanedioate <=> LL-2,6-Diaminoheptanedioate. N-Succinyl-LL-2,6-diaminoheptanedioate + H2O <=> Succinate + LL-2,6-Diaminoheptanedioate (R02734, EC 3.5.1.18). Catalysed by succinyl-diaminopimelate desuccinylase: TtJL18_2077.
L-Fuculose 1-phosphate <=> (S)-Lactaldehyde + Glycerone phosphate. L-Fuculose 1-phosphate <=> Glycerone phosphate + (S)-Lactaldehyde (R02262, EC 4.1.2.17). Catalysed by L-fuculose-phosphate aldolase: TtJL18_1909.
2-Carboxy-2,5-dihydro-5-oxofuran-2-acetate <=> 2-Oxo-2,3-dihydrofuran-5-acetate. 2-Carboxy-2,5-dihydro-5-oxofuran-2-acetate <=> 2-Oxo-2,3-dihydrofuran-5-acetate + CO2 (R03470, EC 4.1.1.44). Catalysed by 4-carboxymuconolactone decarboxylase: TtJL18_0536, TtJL18_2430.
3-Hydroxy-3-(4-methylpent-3-en-1-yl)glutaryl-CoA <=> 7-Methyl-3-oxo-6-octenoyl-CoA. 3-Hydroxy-3-(4-methylpent-3-en-1-yl)glutaryl-CoA <=> 7-Methyl-3-oxo-6-octenoyl-CoA + Acetate (R08090, EC 4.1.3.4). Catalysed by hydroxymethylglutaryl-CoA lyase: TtJL18_0516.
7-Methyl-3-oxo-6-octenoyl-CoA <=> 5-Methylhex-4-enoyl-CoA + Acetyl-CoA. 7-Methyl-3-oxo-6-octenoyl-CoA + CoA <=> 5-Methylhex-4-enoyl-CoA + Acetyl-CoA (R08091, EC 2.3.1.16). Catalysed by acetyl-CoA acyltransferase: TtJL18_1157, TtJL18_1380.
5-Methyl-3-oxo-4-hexenoyl-CoA <=> 3-Methylcrotonyl-CoA. 5-Methyl-3-oxo-4-hexenoyl-CoA + CoA <=> 3-Methylcrotonyl-CoA + Acetyl-CoA (R08095, EC 2.3.1.16). Catalysed by acetyl-CoA acyltransferase: TtJL18_1157, TtJL18_1380.
N-Succinyl-LL-2,6-diaminoheptanedioate <=> N-Succinyl-2-L-amino-6-oxoheptanedioate. N-Succinyl-LL-2,6-diaminoheptanedioate + 2-Oxoglutarate <=> N-Succinyl-2-L-amino-6-oxoheptanedioate + L-Glutamate (R04475, EC 2.6.1.17). Catalysed by N-succinyldiaminopimelate aminotransferase: TtJL18_1120.
3-Sulfocatechol <=> 2-Hydroxymuconate. 3-Sulfocatechol + Oxygen + H2O <=> 2-Hydroxymuconate + Sulfite (R07795, EC 1.13.11.2). Catalysed by catechol 2,3-dioxygenase: TtJL18_1250.
3-Vinylcatechol <=> 2-Hydroxy-6-oxoocta-2,4,7-trienoate. 3-Vinylcatechol + Oxygen <=> 2-Hydroxy-6-oxoocta-2,4,7-trienoate (R05404, EC 1.13.11.2). Catalysed by catechol 2,3-dioxygenase: TtJL18_1250.
2-Hydroxy-6-oxoocta-2,4,7-trienoate <=> 2-Hydroxy-2,4-pentadienoate + Acrylic acid. 2-Hydroxy-6-oxoocta-2,4,7-trienoate + H2O <=> 2-Hydroxy-2,4-pentadienoate + Acrylic acid (R05362, EC 3.7.1.9). Catalysed by 2-hydroxymuconate-semialdehyde hydrolase: TtJL18_2419.
Benzoylacetyl-CoA <=> Benzoyl-CoA. Benzoylacetyl-CoA + CoA <=> Benzoyl-CoA + Acetyl-CoA (R05506, EC 2.3.1.16). Catalysed by acetyl-CoA acyltransferase: TtJL18_1157, TtJL18_1380.
Phenylpropanoate <=> cis-3-(Carboxy-ethyl)-3,5-cyclo-hexadiene-1,2-diol. Phenylpropanoate + Oxygen + NADH + H+ <=> cis-3-(Carboxy-ethyl)-3,5-cyclo-hexadiene-1,2-diol + NAD+ (R06782, EC 1.14.12.19). Catalysed by 3-phenylpropionate/trans-cinnamate dioxygenase ferredoxin reductase component: TtJL18_2307; 3-phenylpropionate/trans-cinnamate dioxygenase ferredoxin component: TtJL18_1939.
4-Chlorocatechol <=> 5-Chloro-2-hydroxymuconic semialdehyde. 4-Chlorocatechol + Oxygen <=> 5-Chloro-2-hydroxymuconic semialdehyde (R05406, EC 1.13.11.2). Catalysed by catechol 2,3-dioxygenase: TtJL18_1250.
2-Dehydro-3-deoxy-L-fuconate <=> 2,4-Diketo-3-deoxy-L-fuconate. 2-Dehydro-3-deoxy-L-fuconate + NAD+ <=> 2,4-Diketo-3-deoxy-L-fuconate + NADH + H+ (R10690, EC 1.1.1.434). Catalysed by 2-dehydro-3-deoxy-L-fuconate 4-dehydrogenase: TtJL18_2249.
3,24-Dioxocholest-4-en-26-oyl-CoA <=> 3-Oxochol-4-en-24-oyl-CoA. 3,24-Dioxocholest-4-en-26-oyl-CoA + CoA <=> 3-Oxochol-4-en-24-oyl-CoA + Propanoyl-CoA (R13467, EC 2.3.1.16). Catalysed by acetyl-CoA acyltransferase: TtJL18_1157, TtJL18_1380.
3,22-Dioxochol-4-en-24-oyl-CoA <=> 3-Oxopregnene-20-carboxyl-CoA. 3,22-Dioxochol-4-en-24-oyl-CoA + CoA <=> 3-Oxopregnene-20-carboxyl-CoA + Acetyl-CoA (R13471, EC 2.3.1.16). Catalysed by acetyl-CoA acyltransferase: TtJL18_1157, TtJL18_1380.
3-[(3aS,4S,5R,7aS)-5-Hydroxy-7a-methyl-1-oxooctahydro-1H-inden-4-yl]-3-oxopropanoyl-CoA <=> (3aS,4S,5R,7aS)-5-Hydroxy-7a-methyl-1-oxooctahydro-1H-indene-4-carboxyl-CoA + Acetyl-CoA. 3-[(3aS,4S,5R,7aS)-5-Hydroxy-7a-methyl-1-oxooctahydro-1H-inden-4-yl]-3-oxopropanoyl-CoA + CoA <=> (3aS,4S,5R,7aS)-5-Hydroxy-7a-methyl-1-oxooctahydro-1H-indene-4-carboxyl-CoA + Acetyl-CoA (R13479, EC 2.3.1.16). Catalysed by acetyl-CoA acyltransferase: TtJL18_1157, TtJL18_1380.
9-Carboxy-6-methyl-3,7-dioxononanoyl-CoA <=> 7-Carboxy-4-methyl-5-oxoheptanoyl-CoA. 9-Carboxy-6-methyl-3,7-dioxononanoyl-CoA + CoA <=> 7-Carboxy-4-methyl-5-oxoheptanoyl-CoA + Acetyl-CoA (R13483, EC 2.3.1.16). Catalysed by acetyl-CoA acyltransferase: TtJL18_1157, TtJL18_1380.

Name of this pathway: Microbial metabolism in diverse environments - Thermus thermophilus JL-18
KEGG pathway ttl01120

## Modules complete in this genome
Pentose phosphate pathway, non-oxidative phase, fructose-6P => ribose-5P (M00007)
Sulfur oxidation, SOX system, thiosulfate => sulfate (M00595)
Catechol meta-cleavage, catechol => acetyl-CoA / 4-methylcatechol => propanoyl-CoA (M00569)
CAM (Crassulacean acid metabolism), dark (M00168)
Sulfur reduction, sulfur => sulfide (M00986)
